Ether lipid metabolism in Xanthomonas campestris pv. campestris (strain 8004)
Subsystem of Path2Models BMID000000141942, a genome-scale metabolic model of Xanthomonas campestris pv. campestris (strain 8004). It holds 6 reactions and 3 genes.
The model assigns no subsystems; reactions are grouped by the KEGG pathway of their KEGG reaction, so a group may be only a fragment of its pathway. Arrows are two-way because the pipeline did not curate directions.

1. Plasmanylcholine 2-acylhydrolase (MNXR47457_i), EC 3.1.1.4
   1-alkyl-sn-glycero-3-phosphocholine + fatty acid anion ⇌ 2-acyl-1-alkyl-sn-glycero-3-phosphocholine + H2O  (intracellular)
   Genes: XC_2818

2. Acyl-CoA:1-alkyl-sn-glycero-3-phosphocholine O-acyltransferase (MNXR7814_i), EC 2.3.1.23, 2.3.1.63
   1-alkyl-sn-glycero-3-phosphocholine + acyl-CoA ⇌ CoA + 2-acyl-1-alkyl-sn-glycero-3-phosphocholine  (intracellular)
   Genes: XC_2818

3. Plasmenylethanolamine 2-acylhydrolase (MNXR36416_i), EC 3.1.1.4
   1-(alk-1-enyl)-sn-glycero-3-phosphoethanolamine + fatty acid anion ⇌ 1-(alk-1-enyl)-2-acyl-sn-glycero-3-phosphoethanolamine + H2O  (intracellular)
   Genes: XC_2818

4. Plasmenylethanolamine ethanolamine phosphohydrolase (MNXR17265_i), EC 3.1.4.3
   H(+) + phosphoethanolamine + 1-O-(alk-1-enyl)-2-O-acylglycerol ⇌ 1-(alk-1-enyl)-2-acyl-sn-glycero-3-phosphoethanolamine + H2O  (intracellular)
   Genes: XC_1121 or XC_3288

5. Acyl-CoA:1-alkenylglycerophosphoethanolamine O-acyltransferase (MNXR26371_i), EC 2.3.1.121
   CoA + 1-(alk-1-enyl)-2-acyl-sn-glycero-3-phosphoethanolamine ⇌ acyl-CoA + 1-(alk-1-enyl)-sn-glycero-3-phosphoethanolamine  (intracellular)
   Genes: XC_2818

6. R07384 (MNXR17268_i), EC 2.7.8.1
   H(+) + 1-(alk-1-enyl)-2-acyl-sn-glycero-3-phosphoethanolamine + CMP ⇌ 1-O-(alk-1-enyl)-2-O-acylglycerol + CDP-ethanolamine(1-)  (intracellular)
   Genes: XC_1121 or XC_3288